Published model iMM1415: Bile Acid Biosynthesis
Organism: Mus musculus
41 reactions and 16 genes.
The model file names no subsystems; reactions are grouped by the subsystem or pathway that their identifiers have in BiGG, VMH, KEGG or MetaCyc, so a group may be only a fragment of its pathway.

- H+ + NADPH + 7alpha-Hydroxycholest-4-en-3-one → NADP+ + 7alpha-Hydroxy-5beta-cholestan-3-one in the cytosol. Aldo-keto reductase family 1, member D1 (delta 4-3-ketosteroid-5-beta-reductase) (EC 1.3.99.6), encoded by Akr1d1.
- H+ + NADH + 7alpha-Hydroxy-5beta-cholestan-3-one → NAD+ + 3alpha,7alpha-Dihydroxy-5beta-cholestane in the cytosol. Aldo-keto reductase family 1, member C4 (chlordecone reductase; 3-alpha hydroxysteroid dehydrogenase, type I; dihydrodiol dehydrogenase 4) (EC 1.1.1.50), encoded by Akr1c6.
- H+ + NADPH + 7alpha,12alpha-Dihydroxycholest-4-en-3-one → NADP+ + 7alpha,12alpha-Dihydroxy-5beta-cholestan-3-one in the cytosol. Aldo-keto reductase family 1, member D1 (delta 4-3-ketosteroid-5-beta-reductase) (EC 1.3.99.6), encoded by Akr1d1.
- H+ + NADH + 7alpha,12alpha-Dihydroxy-5beta-cholestan-3-one → NAD+ + 3alpha,7alpha,12alpha-Trihydroxy-5beta-cholestane in the cytosol. Aldo-keto reductase family 1, member C4 (chlordecone reductase; 3-alpha hydroxysteroid dehydrogenase, type I; dihydrodiol dehydrogenase 4) (EC 1.1.1.50), encoded by Akr1c6.
- Chsterol c + H+ + NADPH + O2 → H2O + NADP+ + 25-Hydroxycholesterol in the endoplasmic reticulum. Cholesterol 25-hydroxylase, encoded by Ch25h.
- H+ + NADPH + O2 + 25-Hydroxycholesterol → H2O + NADP+ + 7-alpha,25-Dihydroxycholesterol in the endoplasmic reticulum. Oxysterol 7alpha-hydroxylase (EC 1.14.13.100), encoded by Cyp7b1.
- H+ + NADPH + O2 + 3alpha,7alpha,12alpha-Trihydroxy-5beta-cholestane → H2O + NADP+ + 3alpha,7alpha,12alpha,26-Tetrahydroxy-5beta-cholestane in the mitochondria. 5-beta-cholestane-3-alpha,7-alpha,12-alpha-triol 27-hydroxylase (EC 1.14.13.15), encoded by Cyp27a1.
- NADP+ + 3alpha,7alpha,12alpha,26-Tetrahydroxy-5beta-cholestane → H+ + NADPH + 3alpha,7alpha,12alpha-Trihydroxy-5beta-cholestan-26-al in the mitochondria. 5-beta-cholestane-3-alpha,7-alpha,12-alpha-triol 27-hydroxylase, encoded by Cyp27a1.
- NADPH + O2 + 3alpha,7alpha,12alpha-Trihydroxy-5beta-cholestan-26-al → H2O + NADP+ + 3alpha,7alpha,12alpha-Trihydroxy-5beta-cholestanoate in the mitochondria. 5-beta-cholestane-3-alpha,7-alpha,12-alpha-triol 27-hydroxylase (EC 1.14.13.15), encoded by Cyp27a1.
- H+ + NADPH + O2 + 3alpha,7alpha-Dihydroxy-5beta-cholestane → H2O + NADP+ + 3alpha,7alpha,26-Trihydroxy-5beta-cholestane in the mitochondria. 5-beta-cytochrome P450, family 27, subfamily A, polypeptide 1 (EC 1.14.13.15), encoded by Cyp27a1.
- H+ + NADPH + O2 + 3alpha,7alpha,26-Trihydroxy-5beta-cholestane → 2 H2O + NADP+ + 3alpha,7alpha-Dihydroxy-5beta-cholestan-26-al in the mitochondria. 5-beta-cytochrome P450, family 27, subfamily A, polypeptide 1, encoded by Cyp27a1.
- NADPH + O2 + 3alpha,7alpha-Dihydroxy-5beta-cholestan-26-al → 3alpha,7alpha-Dihydroxy-5beta-cholestanate + H2O + NADP+ in the mitochondria. Cytochrome P450 27 (EC 1.14.13.15), encoded by Cyp27a1.
- Chsterol c + H+ + NADPH + O2 → H2O + NADP+ + 27-Hydroxycholesterol in the mitochondria. Cytochrome P450 27 (EC 1.14.13.15), encoded by Cyp27a1.
- Chsterol c + H+ + NADPH + O2 → H2O + NADP+ + 24-Hydroxycholesterol in the endoplasmic reticulum. Cytochrome P450, family 46, subfamily A, polypeptide 1 (EC 1.14.13.98), encoded by Cyp46a1.
- H+ + NADPH + O2 + 24-Hydroxycholesterol → H2O + NADP+ + 7-alpha,24(S)-Dihydroxycholesterol in the endoplasmic reticulum. Oxysterol 7-alpha-hydroxylase (EC 1.14.13.99), encoded by Cyp39a1.
- Chsterol c + H+ + NADPH + O2 → H2O + NADP+ + 7 alpha-Hydroxycholesterol in the endoplasmic reticulum. Cytochrome P450, family 7, subfamily A, polypeptide 1 (EC 1.14.13.17), encoded by Cyp7a1.
- NAD+ + 7 alpha-Hydroxycholesterol → H+ + NADH + 7alpha-Hydroxycholest-4-en-3-one in the endoplasmic reticulum. Hydroxy-delta-5-steroid dehydrogenase, 3 beta- and steroid delta-isomerase 7 (EC 1.1.1.181), encoded by Hsd3b7.
- H+ + NADPH + O2 + 7alpha-Hydroxycholest-4-en-3-one → H2O + NADP+ + 7alpha,12alpha-Dihydroxycholest-4-en-3-one in the endoplasmic reticulum. Sterol 12-alpha-hydroxylase (EC 1.14.13.95), encoded by Cyp8b1.
- H+ + NADH + O2 + 7alpha-Hydroxycholest-4-en-3-one → H2O + NAD+ + 7alpha,12alpha-Dihydroxycholest-4-en-3-one in the endoplasmic reticulum. Sterol 12-alpha-hydroxylase (nadh), encoded by Cyp8b1.
- NADP+ + 7 alpha-Hydroxycholesterol → H+ + NADPH + 7alpha-Hydroxycholest-4-en-3-one in the endoplasmic reticulum. Hydroxy-delta-5-steroid dehydrogenase, 3 beta- and steroid delta-isomerase 7 (EC 1.1.1.181), encoded by Hsd3b7.
- H+ + NADPH + O2 + 27-Hydroxycholesterol → H2O + NADP+ + 7-alpha,27-Dihydroxycholesterol in the endoplasmic reticulum. Oxysterol 7alpha-hydroxylase (EC 1.14.13.17), encoded by Cyp7b1.
- ATP C10H12N5O13P3 + CoA + 3alpha,7alpha-Dihydroxy-5beta-cholestanate → AMP C10H12N5O7P + 3alpha,7alpha-Dihydroxy-5beta-cholestanoyl-CoA + Diphosphate in the glyoxysome. Very-long-chain-fatty-acid-CoA ligase (EC 6.2.1.7), encoded by Slc27a2.
- 3alpha,7alpha-Dihydroxy-5beta-cholestanoyl-CoA + 0.5 O2 → 3alpha,7alpha-Dihydroxy-5beta-cholest-24-enoyl-CoA + H2O in the glyoxysome. Alpha-methylacyl-CoA racemase (reductase), encoded by Amacr or Amacr.
- 3alpha,7alpha-Dihydroxy-5beta-cholest-24-enoyl-CoA + FADH2 + 0.5 O2 → FAD + 3alpha,7alpha,24-Trihydroxy-5beta-cholestanoyl-CoA in the glyoxysome. Acyl-Coenzyme A oxidase 2, branched chain, encoded by Acox2.
- H+ + NADPH + O2 + 3alpha,7alpha,24-Trihydroxy-5beta-cholestanoyl-CoA → 3alpha,7alpha,12alpha,26-Tetrahydroxy-5beta-cholestane + 2 H2O + NADP+ in the glyoxysome. Hydroxysteroid (17-beta) dehydrogenase 4, encoded by Hsd17b4.
- CoA + 3alpha,7alpha,12alpha,26-Tetrahydroxy-5beta-cholestane → Chenodeoxyglycocholoyl-CoA + Propanoyl-CoA in the glyoxysome. Peroxisomal thiolase 2, encoded by Scp2.
- Chenodeoxyglycocholoyl-CoA + Glycine → CoA + Chenodeoxyglycocholate in the glyoxysome. Bile acid Coenzyme A: amino acid N-acyltransferase (EC 2.3.1.65), encoded by Baat.
- CoA + 3alpha,7alpha-Dihydroxy-5beta-cholestanoyl-CoA + O2 → Chenodeoxycholoyl coenzyme a + H2O + Propanoyl-CoA in the glyoxysome. Peroxisomal thiolase 2, encoded by Scp2.
- Chenodeoxycholoyl coenzyme a + Glycine → CoA + Glycochenodeoxycholate in the glyoxysome. Bile acid Coenzyme A: amino acid N-acyltransferase (EC 2.3.1.65), encoded by Baat.
- Chenodeoxycholoyl coenzyme a + Taurine C2H7NO3S → CoA + Taurochenodeoxycholate in the glyoxysome. Bile acid Coenzyme A: amino acid N-acyltransferase (EC 2.3.1.65), encoded by Baat.
- ATP C10H12N5O13P3 + CoA + 3alpha,7alpha-Dihydroxy-5beta-cholestanate → AMP C10H12N5O7P + 3alpha,7alpha-Dihydroxy-5beta-cholestanoyl-CoA + Diphosphate in the endoplasmic reticulum. Very-long-chain-fatty-acid-CoA ligase (EC 6.2.1.7), encoded by Slc27a2.
- 3alpha,7alpha-Dihydroxy-5beta-cholestanoyl-CoA + 0.5 O2 → 3alpha,7alpha-Dihydroxy-5beta-cholest-24-enoyl-CoA + H2O in the endoplasmic reticulum. Alpha-methylacyl-CoA racemase (reductase), encoded by Amacr or Amacr.
- ATP C10H12N5O13P3 + CoA + 3alpha,7alpha,12alpha-Trihydroxy-5beta-cholestanoate → AMP C10H12N5O7P + 3alpha,7alpha,12alpha-Trihydroxy-5beta-cholestanoyl-CoA + Diphosphate in the glyoxysome. Very-long-chain-fatty-acid-CoA ligase (EC 6.2.1.7), encoded by Slc27a2.
- 3alpha,7alpha,12alpha-Trihydroxy-5beta-cholestanoyl-CoA → 3alpha,7alpha,12alpha-Trihydroxy-5beta-cholestanoyl-CoA(S) in the glyoxysome. Alpha-methylacyl-CoA racemase, encoded by Amacr or Amacr.
- 3alpha,7alpha,12alpha-Trihydroxy-5beta-cholestanoyl-CoA(S) + FADH2 + O2 → 3alpha,7alpha,12alpha-Trihydroxy-5beta-cholest-24-enoyl-CoA + FAD + 2 H2O in the glyoxysome. Acyl-Coenzyme A oxidase 2, branched chain, encoded by Acox2.
- 3alpha,7alpha,12alpha-Trihydroxy-5beta-cholest-24-enoyl-CoA + H+ + NADPH + O2 → 3alpha,7alpha,12alpha-Trihydroxy-5beta-24-oxocholestanoyl-CoA + H2O + NADP+ in the glyoxysome. Hydroxysteroid (17-beta) dehydrogenase 4, encoded by Hsd17b4.
- 3alpha,7alpha,12alpha-Trihydroxy-5beta-24-oxocholestanoyl-CoA + CoA → Choloyl-CoA(4-) + Propanoyl-CoA in the glyoxysome. Peroxisomal thiolase 2 (EC 2.3.1.176), encoded by Scp2.
- Choloyl-CoA(4-) + Glycine → CoA + Glycocholate in the glyoxysome. Bile acid Coenzyme A: amino acid N-acyltransferase (EC 2.3.1.65), encoded by Baat.
- Choloyl-CoA(4-) + Taurine C2H7NO3S → CoA + Taurocholic acid C26H45NO7S in the glyoxysome. Bile acid Coenzyme A: amino acid N-acyltransferase (EC 2.3.1.65), encoded by Baat.
- ATP C10H12N5O13P3 + CoA + 3alpha,7alpha,12alpha-Trihydroxy-5beta-cholestanoate → AMP C10H12N5O7P + 3alpha,7alpha,12alpha-Trihydroxy-5beta-cholestanoyl-CoA + Diphosphate in the endoplasmic reticulum. Very-long-chain-fatty-acid-CoA ligase (EC 6.2.1.7), encoded by Slc27a2.
- 3alpha,7alpha,12alpha-Trihydroxy-5beta-cholestanoyl-CoA → 3alpha,7alpha,12alpha-Trihydroxy-5beta-cholestanoyl-CoA(S) in the endoplasmic reticulum. Alpha-methylacyl-CoA racemase, encoded by Amacr or Amacr.

Genes: Acox2, Akr1c6, Akr1d1, Amacr, Baat, Ch25h, Hsd17b4, Hsd3b7, Cyp27a1, Cyp39a1, Cyp46a1, Cyp7a1, Cyp7b1, Cyp8b1, Scp2, Slc27a2